KBase model GCF_000812665.2: Glycine, serine and threonine metabolism
Organism: Falsihalocynthiibacter arcticus
27 reactions and 39 genes.
The model file names no subsystems; reactions are grouped by the subsystem or pathway that their identifiers have in BiGG, VMH, KEGG or MetaCyc, so a group may be only a fragment of its pathway.

1. ATP:L-aspartate 4-phosphotransferase, EC 2.7.2.4
   ATP + L-Aspartate <-> ADP + 4-Phospho-L-aspartate  (cytosol)
   Genes: RC74_RS02370

2. L-Aspartate-4-semialdehyde:NADP+ oxidoreductase (phosphorylating), EC 1.2.1.11
   NADPH + H+ + 4-Phospho-L-aspartate -> NADP + Phosphate + L-Aspartate4-semialdehyde  (cytosol)
   Genes: RC74_RS04695

3. L-Homoserine:NAD+ oxidoreductase, EC 1.1.1.3
   NAD + L-Homoserine <-> NADH + H+ + L-Aspartate4-semialdehyde  (cytosol)
   Genes: RC74_RS10505

4. L-Homoserine:NADP+ oxidoreductase, EC 1.1.1.3
   NADP + L-Homoserine <-> NADPH + H+ + L-Aspartate4-semialdehyde  (cytosol)
   Genes: RC74_RS10505

5. ATP:(R)-glycerate 3-phosphotransferase, EC 2.7.1.31
   ATP + Glycerate <-> ADP + H+ + 3-Phosphoglycerate  (cytosol)
   Genes: RC74_RS17070

6. 3-Phospho-D-glycerate:NAD+ 2-oxidoreductase, EC 1.1.1.95
   NAD + 3-Phosphoglycerate <-> NADH + H+ + 3-Phosphonooxypyruvate  (cytosol)
   Genes: RC74_RS13450 and RC74_RS01045 and RC74_RS02015 and RC74_RS06600 and RC74_RS01605 and RC74_RS03300 and RC74_RS11330

7. 3-Phosphoserine:2-oxoglutarate aminotransferase, EC 2.6.1.52
   2-Oxoglutarate + phosphoserine <-> L-Glutamate + 3-Phosphonooxypyruvate  (cytosol)
   Genes: RC74_RS06605

8. Sarcosine:oxygen oxidoreductase (demethylating), EC 1.5.3.1
   H2O + O2 + Sarcosine -> H2O2 + Glycine + Formaldehyde  (cytosol)
   Genes: RC74_RS14415

9. 5,10-Methylenetetrahydrofolate:glycine hydroxymethyltransferase, EC 2.1.2.1
   H2O + Glycine + 5-10-Methylenetetrahydrofolate <-> L-Serine + Tetrahydrofolate  (cytosol)
   Genes: RC74_RS02190

10. L-serine ammonia-lyase, EC 4.2.1.13, 4.3.1.17, 4.3.1.19
   L-Serine -> NH3 + Pyruvate  (cytosol)
   Genes: RC74_RS00355

11. L-serine hydro-lyase [adding 1-C-(indol-3-yl)glycerol 3-phosphate; L-tryptophan and glyceraldehyde-3-phosphate-forming], EC 4.2.1.20
   L-Serine + Indoleglycerol phosphate -> H2O + L-Tryptophan + Glyceraldehyde3-phosphate  (cytosol)
   Genes: RC74_RS02770 and RC74_RS03180

12. S-aminomethyldihydrolipoylprotein:(6S)-tetrahydrofolate aminomethyltransferase (ammonia-forming), EC 2.1.2.10
   Tetrahydrofolate + S-Aminomethyldihydrolipoylprotein -> NH3 + 5-10-Methylenetetrahydrofolate + Dihydrolipolprotein  (cytosol)
   Genes: RC74_RS01530 and RC74_RS01535

13. dihydrolipoylprotein:NAD+ oxidoreductase, EC 1.8.1.4
   NAD + Dihydrolipolprotein <-> NADH + H+ + Lipoylprotein  (cytosol)
   Genes: RC74_RS15190 or RC74_RS01530 or RC74_RS01530

14. glycine:oxygen oxidoreductase (deaminating), EC 1.4.3.19, 1.4.3.2, 1.4.3.3
   H2O + O2 + Glycine -> NH3 + H2O2 + Glyoxalate  (cytosol)
   Genes: RC74_RS03655

15. Succinyl-CoA:glycine C-succinyl-transferase(decarboxylating), EC 2.3.1.37
   Glycine + H+ + Succinyl-CoA -> CoA + CO2 + 5-Aminolevulinate  (cytosol)
   Genes: RC74_RS15105

16. L-threonine acetaldehyde-lyase (glycine-forming), EC 4.1.2.5
   L-Threonine <-> Glycine + Acetaldehyde  (cytosol)
   Genes: RC74_RS01195

17. Acetyl-CoA:glycine C-acetyltransferase, EC 2.3.1.29
   Acetyl-CoA + Glycine <-> CoA + L-2-Amino-acetoacetate  (cytosol)
   Genes: RC74_RS12855

18. L-Threonine:NAD+ oxidoreductase, EC 1.1.1.103
   NAD + L-Threonine <-> NADH + H+ + L-2-Amino-acetoacetate  (cytosol)
   Genes: RC74_RS12860

19. D-Glycerate:NADP+ 2-oxidoreductase, EC 1.1.1.79, 1.1.1.81
   NADP + Glycerate <-> NADPH + H+ + Hydroxypyruvate  (cytosol)
   Genes: RC74_RS09640

20. D-Glycerate:NAD+ 2-oxidoreductase, EC 1.1.1.26, 1.1.1.29, 1.1.1.81
   NAD + Glycerate <-> NADH + H+ + Hydroxypyruvate  (cytosol)
   Genes: RC74_RS09640

21. O-phospho-L-serine phosphohydrolase, EC 3.1.3.3
   H2O + phosphoserine -> Phosphate + L-Serine  (cytosol)
   Genes: RC74_RS06610

22. O-phospho-L-homoserine phosphate-lyase (adding water;L-threonine-forming), EC 4.2.3.1, 4.2.99.2
   H2O + O-Phospho-L-homoserine -> Phosphate + L-Threonine  (cytosol)
   Genes: RC74_RS02425 and RC74_RS12865

23. L-threonine ammonia-lyase (2-oxobutanoate-forming), EC 4.3.1.19
   L-Threonine -> NH3 + 2-Oxobutyrate  (cytosol)
   Genes: (RC74_RS18035 and RC74_RS08890) or RC74_RS05955

24. choline dehydrogenase, EC 1.1.1.1
   NAD + Choline <-> NADH + H+ + Betaine aldehyde  (cytosol)
   Genes: RC74_RS13835 and RC74_RS03320 and RC74_RS00750 and RC74_RS03315 and RC74_RS16470

25. p-cumic alcohol:NAD+ oxidoreductase, EC 1.2.1.8
   H2O + NAD + Betaine aldehyde -> NADH + 2 H+ + BET  (cytosol)
   Genes: RC74_RS00755

26. Trimethylaminoacetate:L-homosysteine S-methyltransferase, EC 2.1.1.5
   Homocysteine + BET -> L-Methionine + Dimethylglycine  (cytosol)
   Genes: RC74_RS18310

27. p-Cumic alcohol:NADP+ oxidoreductase, EC 1.2.1.8
   H2O + NADP + Betaine aldehyde -> NADPH + 2 H+ + BET  (cytosol)
   Genes: RC74_RS00755